Lactobacillus reuteri strain MD IIE-43 (Tjmoutinho/Lactobacillus): Vitamin B6 metabolism
Organism: Limosilactobacillus reuteri
6 reactions and 3 genes.
The model file names no subsystems; reactions are grouped by the subsystem or pathway that their identifiers have in BiGG, VMH, KEGG or MetaCyc, so a group may be only a fragment of its pathway.

reaction | equation | compartment | EC | gene rule | PMID
rxn01331_c: D-erythrose 4-phosphate:NAD+ oxidoreductase | H2O + NAD + D-Erythrose4-phosphate → NADH + 2 H+ + 4-Phosphoerythronate | cytosol | 1.2.1.72 | 1598_._283_._peg_._633 | -
rxn00124_c: ATP:pyridoxal 5'-phosphotransferase | ATP + Pyridoxal ⇌ ADP + Pyridoxal phosphate + H+ | cytosol | 2.7.1.35 | 1598_._283_._peg_._1908 | -
rxn03446_c: O-Phospho-4-hydroxy-L-threonine phospho-lyase (adding water) | H2O + 4-(Phosphonooxy)-threonine → Phosphate + 4-Hydroxy-L-threonine | cytosol | 4.2.3.1 | 1598_._283_._peg_._1910 | -
rxn01396_c: ATP:pyridoxine 5'-phosphotransferase | ATP + Pyridoxol ⇌ ADP + H+ + Pyridoxine phosphate | cytosol | 2.7.1.-, 2.7.1.35 | 1598_._283_._peg_._1908 | -
rxn01807_c: ATP:pyridoxal 5'-phosphotransferase | ATP + PM ⇌ ADP + H+ + Pyridoxamine phosphate | cytosol | 2.7.1.35 | 1598_._283_._peg_._1908 | -
rxn05144_c: Pyridoxal 5-phosphate synthase | L-Glutamine + Glyceraldehyde3-phosphate + D-Ribulose5-phosphate → 3 H2O + Phosphate + Pyridoxal phosphate + L-Glutamate + H+ | cytosol | - | - | -

Genes: 1598_._283_._peg_._633, 1598_._283_._peg_._1908, 1598_._283_._peg_._1910